Organism: Rattus norvegicus
Category: Metabolic

Description:
A triglyceride (TG, triacylglycerol, TAG, or triacylglyceride) is an ester derived from glycerol and three fatty acids. Triglycerides are the main constituents of body fat in humans and other animals, as well as vegetable fat. They are also present in the blood to enable the bidirectional transference of adipose fat and blood glucose from the liver, and are a major component of human skin oils (Wikipedia). De novo biosynthesis of triglycerides is also known as the phosphatidic acid pathway, and it is mainly associated with the liver and adipose tissue. All membrane-localized enzymes are coloured dark green in the image. First, dihydroxyacetone phosphate (or glycerone phosphate) from glycolysis is used by the cytosolic enzyme glycerol-3-phosphate dehydrogenase [NAD(+)] to synthesize sn-glycerol 3-phosphate. Second, the mitochondrial outer membrane enzyme glycerol-3-phosphate acyltransferase esterifies an acyl-group to the sn-1 position of sn-glycerol 3-phosphate to form 1-acyl-sn-glycerol 3-phosphate (lysophosphatidic acid or LPA). The next three steps are localized to the endoplasmic reticulum membrane. The enzyme 1-acyl-sn-glycerol-3-phosphate acyltransferase converts LPA into phosphatidic acid (1,2-diacyl-sn-glycerol 3-phosphate) by esterifying an acyl-group to the sn-2 position of the glycerol backbone. Next, magnesium-dependent phosphatidate phosphatase catalyzes the conversion of phosphatidic acid into diacylglycerol. Last, the enzyme diacylglycerol O-acyltransferase synthesizes triacylglycerol from diacylglycerol and a fatty acyl-CoA.

Proteins:
Glycerol-3-phosphate dehydrogenase [NAD(+)] (Gpd1l, D3ZAP9); Glycerol-3-phosphate acyltransferase 2, mitochondrial (Gpat2, D3ZI76); 1-acylglycerol-3-phosphate O-acyltransferase 1; Lipin 2; Diacylglycerol O-acyltransferase 1 (Dgat1, Q9ERM3)

Metabolites:
Anteisoheneicosanoyl-CoA; Coenzyme A; DG(20:0/a-21:0/0:0); Dihydroxyacetone phosphate; Eicosanoyl-CoA; Glycerol 3-phosphate; Hydrogen Ion; Isoheptadecanoyl-CoA; LPA(20:0/0:0); NAD; NADH; PA(20:0/a-21:0); Phosphate; TG(20:0/a-21:0/i-17:0); Water

Reactions and transport:
1. NADH + Dihydroxyacetone phosphate + Hydrogen Ion => NAD + Glycerol 3-phosphate; enzyme: Glycerol-3-phosphate dehydrogenase [NAD(+)], cytoplasmic (Gpd1l)
2. Eicosanoyl-CoA + Glycerol 3-phosphate => Coenzyme A + LPA(20:0/0:0); enzyme: Glycerol-3-phosphate acyltransferase 2, mitochondrial (Gpat2)
3. Transport: LPA(20:0/0:0) [Mitochondrial Outer Membrane] => LPA(20:0/0:0) [Endoplasmic Reticulum Membrane]
4. LPA(20:0/0:0) + Anteisoheneicosanoyl-CoA => Coenzyme A + PA(20:0/a-21:0); enzyme: 1-acylglycerol-3-phosphate O-acyltransferase 1
5. Water + PA(20:0/a-21:0) => DG(20:0/a-21:0/0:0) + Phosphate; enzyme: Lipin 2
6. Isoheptadecanoyl-CoA + DG(20:0/a-21:0/0:0) => Coenzyme A + TG(20:0/a-21:0/i-17:0); enzyme: Diacylglycerol O-acyltransferase (Dgat1)

Linked pathways:
Glycolysis via Dihydroxyacetone phosphate

Pathway: De Novo Triacylglycerol Biosynthesis TG(20:0/a-21:0/i-17:0) (SMP0105632, PW106673)